Amino sugar and nucleotide sugar metabolism in Leptospira borgpetersenii
Subsystem of 174.80 (emmamglass/PATHGENN), a genome-scale metabolic model of Leptospira borgpetersenii. It holds 17 reactions and 25 genes.
The model file names no subsystems; reactions are grouped by the subsystem or pathway that their identifiers have in BiGG, VMH, KEGG or MetaCyc, so a group may be only a fragment of its pathway.
Identifiers like ark:D6B99_12610 are KEGG genes, often of other species, which seem to stand in for this genome's matching genes.

1. chitobiose N-acetylglucosaminohydrolase, EC 3.2.1.52
   Chitobiose + H2O <-> 2 N-Acetyl-beta-D-glucosamine  (cytosol)
   Genes: ark:D6B99_12610 or hhd:HBHAL_2473 or lbj:LBJ_1080

2. CDPglucose 4,6-hydro-lyase, EC 4.2.1.45
   CDP-glucose -> CDP-4-dehydro-6-deoxy-D-glucose + H2O  (cytosol)
   Genes: lmay:DPV73_15840

3. Ctp:N-Glycoloylneuraminate Cytidylyltransferase, EC 2.7.7.43
   NeuNGc + CTP -> CMP-NeuNGc + PPi + H+  (cytosol)
   Genes: lil:LA_1615 or esl:O3K_09235

4. UDP-N-acetylmuramate:NADP+ oxidoreductase, EC 1.1.1.158, 1.3.1.98
   NADP + UDP-MurNAc <-> NADPH + H+ + UDP-N-acetylglucosamine enolpyruvate  (cytosol)
   Genes: lbl:LBL_2690

5. UDP-N-acetylmuramate:NADP+ oxidoreductase, EC 1.1.1.158, 1.3.1.98
   UDP-MurNAc + NAD <-> NADH + H+ + UDP-N-acetylglucosamine enolpyruvate  (cytosol)
   Genes: lbl:LBL_2690

6. Phosphoenolpyruvate:N-Acetyl-D-Mannosamine-6-Phosphate C-(1-Carboxyvinyl)Transferase (Phosphate-Hydrolysing, 2-Carboxy-2-Oxoethyl-Forming), EC 2.5.1.56, 2.5.1.57
   N-Acetylmannosamine 6-phosphate + H2O + Phosphoenolpyruvate -> N-Acetylneuraminate 9-phosphate + Phosphate  (cytosol)
   Genes: bgw:VE98_C0001G0439 or sags:SaSA20_0983 or adp:NCTC12871_01316

7. phosphoenolpyruvate:N-acetyl-D-mannosamine C-(1-carboxyvinyl)transferase (phosphate-hydrolysing, 2-carboxy-2-oxoethyl-forming), EC 2.5.1.56
   N-Acetyl-D-mannosamine + H2O + Phosphoenolpyruvate -> Phosphate + 5-acetamido-3,5-dideoxy-D-glycero-beta-D-galacto-non-2-ulopyranosonate  (cytosol)
   Genes: sags:SaSA20_0983 or adp:NCTC12871_01316

8. CTP:N-acetylneuraminate cytidylyltransferase, EC 2.7.7.43
   5-acetamido-3,5-dideoxy-D-glycero-beta-D-galacto-non-2-ulopyranosonate + CTP -> CMP-N-acetylneuraminate + PPi + H+  (cytosol)
   Genes: lil:LA_1615 or esl:O3K_09235

9. Glucosamine-1-Phosphate N-Acetyltransferase, EC 2.3.1.157
   D-Glucosamine1-phosphate + Acetyl-CoA -> CoA + H+ + N-Acetyl-D-glucosamine1-phosphate  (cytosol)
   Genes: plut:EI981_14185

10. Udp-N-Acetylglucosamine Diphosphorylase, EC 2.7.7.23
   N-Acetyl-D-glucosamine1-phosphate + UTP <-> PPi + UDP-N-acetylglucosamine  (cytosol)
   Genes: lbj:LBJ_2586 or plut:EI981_14185

11. Phosphoenolpyruvate:Udp-N-Acetyl-D-Glucosamine 1-Carboxyvinyl-Transferase, EC 2.5.1.7
   UDP-N-acetylglucosamine + Phosphoenolpyruvate -> UDP-N-acetylglucosamine enolpyruvate + Phosphate  (cytosol)
   Genes: cgrn:4412665_01291 or lbj:LBJ_0205 or mpli:E1742_16830

12. Udp-N-Acetylglucosamine Hydro-Lyase (Inverting; Udp-2-Acetamido-2,6-Dideoxy-Beta-L-Arabino-Hexos-4-Ulose-Forming), EC 4.2.1.115
   UDP-N-acetylglucosamine -> UDP-2-acetamido-2,6-dideoxy-beta-L-arabino-4-hexulose + H2O  (cytosol)
   Genes: lic:LIC_12141 or mib:UY43_C0001G0711

13. Udp-4-Amino-4,6-Dideoxy-N-Acetyl-Beta-L-Altrosamine:2-Oxoglutarate Aminotransferase, EC 2.6.1.92
   UDP-2-acetamido-4-amino-2,4,6-trideoxy-beta-L-altrose + 2-Oxoglutarate <-> L-Glutamate + UDP-2-acetamido-2,6-dideoxy-beta-L-arabino-4-hexulose  (cytosol)
   Genes: clt:CM240_1652

14. rxn07474, EC 2.6.1.87, 2.6.1.92
   UDP-L-Ara4O + L-Glutamate <-> UDP-L-Ara4N + 2-Oxoglutarate  (cytosol)
   Genes: tai:Taci_0281 or arg:QT11_C0001G0506 or tig:THII_3121

15. UDP-N-acetyl-D-glucosamine:NAD+ 6-oxidoreductase, EC 1.1.1.136
   H2O + 2 NAD + UDP-N-acetylglucosamine <-> UDP-N-acetyl-D-glucosaminouronate + 2 NADH + 3 H+  (cytosol)
   Genes: mmai:sS8_2885

16. UDP-N-acetyl-D-glucosamine 2-epimerase, EC 5.1.3.14
   UDP-N-acetylglucosamine <-> UDP-N-acetyl-D-mannosamine  (cytosol)
   Genes: ahj:V469_07090 or gka:GK3126

17. CDP-3,6-dideoxy-D-glucose 2-epimerase, EC 5.1.3.10
   CDPparatose <-> CDPtyvelose  (cytosol)
   Genes: lbj:LBJ_0629

Genes: lbj:LBJ_2586, plut:EI981_14185, ark:D6B99_12610, hhd:HBHAL_2473, lbj:LBJ_1080, cgrn:4412665_01291, lbj:LBJ_0205, mpli:E1742_16830, lic:LIC_12141, mib:UY43_C0001G0711, tai:Taci_0281, arg:QT11_C0001G0506, tig:THII_3121, lmay:DPV73_15840, mmai:sS8_2885, lil:LA_1615, esl:O3K_09235, lbl:LBL_2690, ahj:V469_07090, gka:GK3126, bgw:VE98_C0001G0439, sags:SaSA20_0983, adp:NCTC12871_01316, clt:CM240_1652, lbj:LBJ_0629